Organism: Saccharomyces cerevisiae
Category: Metabolite Pathway / Metabolic

Summary:
The biosynthesis of cardiolipin (CL) begins in the endoplasmic reticulum. Glycerone phosphate interacts with an NADPH resulting in the release of NADP and glycerol 3-phosphate. Glycerol 3-phosphate reacts with glycerol-3-phosphate O-acyltransferase resulting in the release of 1-acyl-sn-glycerol 3-phosphate (lysophosphatidic acid or LysoPA). The resulting compound reacts with an acyl-CoA via lysophosphatidate acyltransferase, resulting in the release of a phosphatidic acid (PA or 1,2-diacyl-sn-glycerol 3-phosphate). Phosphatidic acid is transported to the mitochondrial outer membrane. Once in, it gets transported into the mitochondrial inner membrane. The phosphatidic acid reacts with cytidine triphosphate through a phosphatidate cytidyltransferase resulting in the release of a CDP-diacylglycerol (CDP-DG). The resulting compound reacts with a glycerol 3-phosphate through a CDP-diacylglycerol-glycerol-3-phosphate 3-phosphatidyltransferase resulting in the release of cytidine monophosphate and phosphatidylglycerophosphate (PGP). PGP reacts with phosphatidylglycerophosphatase GEP4 resulting in the release of phosphatidylglycerol (PG). PG reacts with a CDP-DG through a cardiolipin synthase resulting in the release of CL and cytidine monophosphate. Cardiolipin remodelling begins with the removal of an acyl chain to form 1-monolysocardiolipin (1-MLCL) via the lipase Cld1p. This is followed by the enzyme Taz1p transferring an acyl chain from a phospholipid (e.g. phosphatidylcholine) to reform cardiolipin.

Steps:
1. Hydrogen Ion + Glycerone phosphate + NADPH => NADP + Glycerol 3-phosphate
2. (2E)-Hexadecenoyl-CoA + Glycerol 3-phosphate => Coenzyme A + 1-palmitoylglycerol 3-phosphate; catalysed by Glycerol-3-phosphate O-acyltransferase (GPT2, SCT1)
3. Palmityl-CoA + 1-palmitoylglycerol 3-phosphate => Coenzyme A + PA(10:0/12:0); catalysed by oleoyl-CoA: lysophosphatidate acyltransferase (LOA1, ALE1, TGL4, SLC1, TGL5)
4. Transport: PA(10:0/12:0) [Endoplasmic Reticulum] => PA(10:0/12:0) [Mitochondrial Outer Membrane]; transporter: ERMES COMPLEX (MMM1, MDM12, MDM10, MDM34)
5. Transport: PA(10:0/12:0) [Mitochondrial Outer Membrane] => PA(10:0/12:0) [Inner Membrane]; transporter: Ups1/Mdm35p heterodimer (UPS1, MDM35)
6. PA(10:0/12:0) + Cytidine triphosphate + Hydrogen Ion => CDP-DG(10:0/12:0) + Pyrophosphate; catalysed by Phosphatidate cytidylyltransferase (CDS1, TAM41); EC 2.7.7.41
7. CDP-DG(10:0/12:0) + Glycerol 3-phosphate => Cytidine monophosphate + PGP(16:0/16:0) + Hydrogen Ion; catalysed by CDP-diacylglycerol--glycerol-3-phosphate 3-phosphatidyltransferase (PGS1); EC 2.7.8.5
8. Water + PGP(16:0/16:0) => PG(16:0/16:0) + Phosphate; catalysed by Phosphatidylglycerophosphatase GEP4, mitochondrial (GEP4); EC 3.1.3.27
9. PG(16:0/16:0) + CDP-DG(18:1(9Z)/22:0) => Cytidine monophosphate + Hydrogen Ion + CL(10:0/12:0/18:1(9Z)/22:0); catalysed by Cardiolipin synthase (CMP-forming) (CRD1); EC 2.7.8.41
10. CL(10:0/12:0/18:1(9Z)/22:0) => CL(10:0/12:0/18:1(9Z)/22:0) (the change is not specified)
11. CL(10:0/12:0/18:1(9Z)/22:0) => 1-MLCL(0:0/10:0/12:0/18:1(9Z)); catalysed by lipase Cldp1 (CENPK1137D_3078)
12. 1-MLCL(0:0/10:0/12:0/18:1(9Z)) => 2-MLCL(10:0/12:0/18:1(9Z)/0:0)
13. 2-MLCL(10:0/12:0/18:1(9Z)/0:0) => 2-MLCL(10:0/12:0/18:1(9Z)/0:0) (the change is not specified)
14. 2-MLCL(10:0/12:0/18:1(9Z)/0:0) => CL(10:0/12:0/18:1(9Z)/22:0); catalysed by transacylase Taz1p (CENPK1137D_1833)

Proteins:
Glycerol-3-phosphate O-acyltransferase 2 (GPT2, P36148); Glycerol-3-phosphate O-acyltransferase 1 (SCT1, P32784); acyl-CoA:lyso-phospholipid acyltransferase (ALE1, Q08548); Probable 1-acyl-sn-glycerol-3-phosphate acyltransferase (SLC1, P33333); Lipase 4 (TGL4, P36165); Lysophosphatidic acid:oleoyl-CoA acyltransferase 1 (LOA1, Q06508); Lipase 5 (TGL5, Q12043); CDP-diacylglycerol--glycerol-3-phosphate 3-phosphatidyltransferase (PGS1, P25578); Phosphatidate cytidylyltransferase, mitochondrial (TAM41, P53230); Phosphatidylglycerophosphatase GEP4, mitochondrial (GEP4, P38812); Protein UPS1, mitochondrial (UPS1, Q05776); Mitochondrial distribution and morphology protein 34 (MDM34, P53083); Phosphatidate cytidylyltransferase (CDS1, P38221); Mitochondrial distribution and morphology protein 35 (MDM35, O60200); Maintenance of mitochondrial morphology protein 1 (MMM1, P41800); Mitochondrial distribution and morphology protein 10 (MDM10, P18409); Mitochondrial distribution and morphology protein 12 (MDM12, Q92328); Cardiolipin synthase (CMP-forming) (CRD1, Q07560); lipase Cldp1 (CENPK1137D_3078, N1P9W4); transacylase Taz1p (CENPK1137D_1833, N1NWI7)

Metabolites:
(2E)-Hexadecenoyl-CoA; 1-MLCL(0:0/10:0/12:0/18:1(9Z)); 1-palmitoylglycerol 3-phosphate; 2-MLCL(10:0/12:0/18:1(9Z)/0:0); CDP-DG(10:0/12:0); CDP-DG(18:1(9Z)/22:0); CL(10:0/12:0/18:1(9Z)/22:0); Coenzyme A; Cytidine monophosphate; Cytidine triphosphate; Glycerol 3-phosphate; Glycerone phosphate; Hydrogen Ion; NADP; NADPH; PA(10:0/12:0); PG(16:0/16:0); PGP(16:0/16:0); Palmityl-CoA; Phosphate; Pyrophosphate; Water

References:
PMID 8196651, PMID 7961476, PMID 15210723, PMID 7476212, PMID 8789261, PMID 9169874, PMID 11544256, PMID 8196765, PMID 24374639, PMID 7608137, PMID 1332308, PMID 8972579, PMID 8203164

Pathway: Cardiolipin Biosynthesis CL(10:0/12:0/18:1(9Z)/22:0) (SMP0003085, PW003883)